Organism: Klebsiella pneumoniae MGH 78578
Category: Metabolite Pathway / Metabolic
Propagated by homology from SMP0000792

Description
L-Glutamine is transported into the cytoplasm through a glutamine ABC transporter. Once inside, L-glutamine is metabolized with glutaminase to produce an L-glutamic acid. This process can be reversed through a glutamine synthetase resulting in L-glutamine. L-glutamic acid can also be transported into the cytoplasm through various methods: a glutamate/aspartate:H+ symporter GltP, a glutamate:sodium symporter, or a glutamate/aspartate ABC transporter. L-Glutamic acid can proceed to L-glutamate metabolism or it can undergo a reversible reaction through a glutamate racemase resulting in D-glutamic acid. This compound can also be obtained from D-glutamine interacting with a glutaminase. D-Glutamic acid reacts with UDP-N-acetylmuramoyl-L-alanine through an ATP-driven UDP-N-acetylmuramoylalanine-D-glutamate ligase resulting in a UDP-N-acetylmuramoyl-L-alanyl-D-glutamate which is then integrated into peptidoglycan biosynthesis. UDP-N-acetylmuramoyl-L-alanine comes from the amino sugar and nucleotide sugar metabolism product, UDP-N-acetylmuraminate which reacts with L-alanine through an ATP-driven UDP-N-acetylmuramate-L-alanine ligase.

Pathway: D-Glutamine and D-Glutamate Metabolism (SMP0385247)